Cardiolipin Biosynthesis CL(a-13:0/18:2(9Z,11Z)/i-21:0/a-15:0) (SMP0043592, PW044496)

Organism: Homo sapiens
Category: Disease

Description:
Cardiolipin (CL) is an important component of the inner mitochondrial membrane where it constitutes about 20% of the total lipid composition. It is essential for the optimal function of numerous enzymes that are involved in mitochondrial energy metabolism. (Wikipedia) Cardiolipin biosynthesis occurs mainly in the mitochondria, but there also exists an alternative synthesis route for CDP-diacylglycerol that takes place in the endoplasmic reticulum. This second route may supplement this pathway. All membrane-localized enzymes are coloured dark green in the image. First, dihydroxyacetone phosphate (or glycerone phosphate) from glycolysis is used by the cytosolic enzyme glycerol-3-phosphate dehydrogenase [NAD(+)] to synthesize sn-glycerol 3-phosphate. Second, the mitochondrial outer membrane enzyme glycerol-3-phosphate acyltransferase esterifies an acyl-group to the sn-1 position of sn-glycerol 3-phosphate to form 1-acyl-sn-glycerol 3-phosphate (lysophosphatidic acid or LPA). Third, the enzyme 1-acyl-sn-glycerol-3-phosphate acyltransferase converts LPA into phosphatidic acid (PA or 1,2-diacyl-sn-glycerol 3-phosphate) by esterifying an acyl-group to the sn-2 position of the glycerol backbone. PA is then transferred to the inner mitochondrial membrane to continue cardiolipin synthesis. Fourth, magnesium-dependent phosphatidate cytidylyltransferase catalyzes the conversion of PA into CDP-diacylglycerol. Fifth, CDP-diacylglycerol--glycerol-3-phosphate 3-phosphatidyltransferase synthesizes phosphatidylglycerophosphate (PGP). Sixth, phosphatidylglycerophosphatase and protein-tyrosine phosphatase dephosphorylates PGP to form phosphatidylglycerol (PG). Last, cardiolipin synthase catalyzes the synthesis of cardiolipin by transferring a phosphatidyl group from a second CDP-diacylglycerol to PG. It requires a divalent metal cation cofactor. Newly synthesized cardiolipins undergo remodeling, a process carried out by the enzyme tafazzin. A mutated tafazzin gene disrupts this post-synthetic remodeling and causes Barth syndrome (BTHS), an X-linked human disease (PMID: 16973164). BTHS patients seem to lack acyl specificity and consequently, many potential cardiolipin species can exist (PMID: 16226238).

Reactions:
1. NADH + Dihydroxyacetone phosphate + Hydrogen Ion => NAD + Glycerol 3-phosphate; catalyst: Glycerol-3-phosphate dehydrogenase [NAD(+)], cytoplasmic (GPD1)
2. Anteisotridecanoyl-CoA + Glycerol 3-phosphate => Coenzyme A + LPA(a-13:0/0:0); catalyst: Glycerol-3-phosphate acyltransferase 1, mitochondrial (GPAM)
3. LPA(a-13:0/0:0) + (9Z,11Z)-Octadecadienoyl-CoA => Coenzyme A + PA(a-13:0/18:2(9Z,11Z)); catalyst: 1-acyl-sn-glycerol-3-phosphate acyltransferase epsilon (AGPAT5)
4. Cytidine triphosphate + PA(a-13:0/18:2(9Z,11Z)) => CDP-DG(a-13:0/18:2(9Z,11Z)) + Pyrophosphate; catalyst: Phosphatidate cytidylyltransferase 2 (CDS2); EC 2.7.7.41
5. CDP-DG(a-13:0/18:2(9Z,11Z)) + Glycerol 3-phosphate => Cytidine monophosphate + PGP(a-13:0/18:2(9Z,11Z)); catalyst: CDP-diacylglycerol--glycerol-3-phosphate 3-phosphatidyltransferase, mitochondrial (PGS1); EC 2.7.8.5
6. Water + PGP(a-13:0/18:2(9Z,11Z)) => PG(a-13:0/18:2(9Z,11Z)) + Phosphate; catalyst: Phosphatidylglycerophosphatase and protein-tyrosine phosphatase 1 (PTPMT1)
7. PG(a-13:0/18:2(9Z,11Z)) + CDP-DG(i-21:0/a-15:0) => Cytidine monophosphate + CL(a-13:0/18:2(9Z,11Z)/i-21:0/a-15:0); catalyst: Cardiolipin synthase (CRLS1)

Linked pathways:
Glycolysis via Dihydroxyacetone phosphate

Proteins:
Phosphatidate cytidylyltransferase 2 (CDS2, O95674); Cardiolipin synthase (CRLS1, Q9UJA2); CDP-diacylglycerol--glycerol-3-phosphate 3-phosphatidyltransferase, mitochondrial (PGS1, Q32NB8); Glycerol-3-phosphate acyltransferase 1, mitochondrial (GPAM, Q9HCL2); Glycerol-3-phosphate dehydrogenase [NAD(+)], cytoplasmic (GPD1, P21695); Phosphatidylglycerophosphatase and protein-tyrosine phosphatase 1 (PTPMT1, Q8WUK0); 1-acyl-sn-glycerol-3-phosphate acyltransferase epsilon (AGPAT5, Q9NUQ2)

Metabolites:
(9Z,11Z)-Octadecadienoyl-CoA; Anteisotridecanoyl-CoA; CDP-DG(a-13:0/18:2(9Z,11Z)); CDP-DG(i-21:0/a-15:0); CL(a-13:0/18:2(9Z,11Z)/i-21:0/a-15:0); Coenzyme A; Cytidine monophosphate; Cytidine triphosphate; Dihydroxyacetone phosphate; Glycerol 3-phosphate; Hydrogen Ion; LPA(a-13:0/0:0); NAD; NADH; PA(a-13:0/18:2(9Z,11Z)); PG(a-13:0/18:2(9Z,11Z)); PGP(a-13:0/18:2(9Z,11Z)); Phosphate; Pyrophosphate; Water

References:
PMID 16678169, PMID 21173190, PMID 22409430, PMID 18238778, PMID 16460752, PMID 24549054, PMID 7772607, PMID 14702039, PMID 17974005